Selenocompound metabolism in Clostridium botulinum
Subsystem of 1491.662 (emmamglass/PATHGENN), a genome-scale metabolic model of Clostridium botulinum. It holds 8 reactions and 27 genes.
The model file names no subsystems; reactions are grouped by the subsystem or pathway that their identifiers have in BiGG, VMH, KEGG or MetaCyc, so a group may be only a fragment of its pathway.
Gene identifiers with a prefix, such as csm:CSUB8521_1088, appear to be sequence matches in KEGG and can belong to other species.

1. Hydrogen selenide:NADP+ oxidoreductase, EC 1.8.1.-, 1.8.1.9
   Selenite + 3 NADPH + 4 H+ <=> Selenide + 3 H2O + 3 NADP  (cytosol)
   Genes: csm:CSUB8521_1088 or dpb:BABL1_gene_827 or cby:CLM_1412 or psim:KR76_26690 or cbo:CBO3433 or cby:CLM_1418 or chy:CHY_0560 or asoc:CB4_03538

2. Selenide,Water Dikinase, EC 2.7.9.3
   H2O + ATP + Selenide <=> Selenophosphate + Phosphate + AMP + H+  (cytosol)
   Genes: cbh:CLC_2874 or cbb:CLD_1567

3. Selenocysteine synthase, EC 2.9.1.1
   L-Seryl-tRNA(Sec) + Selenophosphate <=> L-Selenocysteinyl-tRNA(Sec) + Phosphate + 2 H+  (cytosol)
   Genes: cbj:H04402_03070

4. methaneselenol:NADP+ oxidoreductase, EC 1.8.1.9
   Methylselenic acid + 2 NADPH + 3 H+ <=> Methaneselenol + 2 H2O + 2 NADP  (cytosol)
   Genes: csm:CSUB8521_1088 or dpb:BABL1_gene_827 or cby:CLM_1412 or psim:KR76_26690 or cbo:CBO3433 or cby:CLM_1418 or chy:CHY_0560 or asoc:CB4_03538

5. Selenomethionine methanethiol-lyase (deaminating), EC 4.4.1.1, 4.4.1.11
   Selenomethionine + H2O <=> Methaneselenol + NH3 + 2-Oxobutyrate  (cytosol)
   Genes: csq:CSCA_2942 or cbi:CLJ_B0032 or cby:CLM_0033

6. ATP:selenate adenylyltransferase, EC 2.7.7.4
   Selenate + ATP <=> PPi + Adenylylselenate  (cytosol)
   Genes: pmob:HG718_01310 or nio:NITINOP_1277 or nmv:NITMOv2_0338 or bsym:CIT39_26695 or ctyk:CTK_C12920 or ahu:A6A40_03165 or rhz:RHPLAN_51790 or gbm:Gbem_1629 or brk:CWS35_01960

7. Selenocystathionine L-homocysteine-lyase (deaminating), EC 4.4.1.8
   Selenocystathionine + H2O <=> NH3 + Pyruvate + Selenohomocysteine  (cytosol)
   Genes: cbo:CBO0726 or cby:CLM_1576

8. 5-methyltetrahydropteroyltri-L-glutamate:L-selenohomocysteine Se-methyltransferase, EC 2.1.1.13, 2.1.1.14
   5-Methyltetrahydropteroyltri-L-glutamate + Selenohomocysteine <=> Tetrahydropteroyltri-L-glutamate + Selenomethionine  (cytosol)
   Genes: eel:EUBELI_01383 or cbf:CLI_1701